AGORA2 Vibrio mimicus VM573: CoA synthesis
Organism: Vibrio mimicus VM573
13 reactions and 16 genes.

1. ATP:Pantothenate 4-Phosphotransferase (r0578), EC 2.7.1.33
   ATP + pantetheine <=> ADP + H+ + Pantetheine 4-phosphate  (cytosol)
   Genes: VMD_RS00740

2. Phosphopantetheine Adenylyltransferase (Ec 2.7.7.3) (PTPAT)
   ATP + H+ + Pantetheine 4-phosphate => Dephospho-CoA + Diphosphate  (cytosol)

3. Dephospho Coenzyme A Kinase (DPCOAK), EC 2.7.1.24
   ATP + Dephospho-CoA => ADP + CoA + H+  (cytosol)
   Genes: WP_000011562.1 or VMD_RS13425

4. 2 dehydropantoate formaldehyde lyase 3 methyl 2 oxobutanoate forming (2DHPL)
   2-Dehydropantoate <=> 3-methyl-2-oxobutanoate + formaldehyde  (cytosol)
   Genes: VMD_RS14425

5. 3-methyl-2-oxobutanoate hydroxymethyltransferase (MOHMT), EC 2.1.2.11
   3-methyl-2-oxobutanoate + H2O + 5,10-Methylenetetrahydrofolate => 2-Dehydropantoate + 5,6,7,8-Tetrahydrofolate  (cytosol)
   Genes: (VMD_RS03105 or WP_000724411.1) or VMD_RS14425

6. 2 dehydropantoate 2 reductase (DPRr), EC 1.1.1.169
   2-Dehydropantoate + H+ + NADPH <=> NADP+ + (R)-Pantoate  (cytosol)
   Genes: (WP_000024928.1 or VMD_RS07865) or (WP_001028566.1 or VMD_RS12930) or (WP_001028566.1 or VMD_RS12930)

7. pantothenate synthase (PANTS), EC 6.3.2.1
   beta-alanine + ATP + (R)-Pantoate => AMP + H+ + (R)-Pantothenate + Diphosphate  (cytosol)
   Genes: WP_001195742.1 or VMD_RS03110

8. Pantothenate Kinase (PNTK), EC 2.7.1.33
   ATP + (R)-Pantothenate => D-4-Phosphopantothenate + ADP + H+  (cytosol)
   Genes: VMD_RS00740 or VMD_RS00740

9. Phosphopantothenate-Cysteine Ligase (PPNCL3), EC 6.3.2.-, 6.3.2.5
   D-4-Phosphopantothenate + ATP + L-cysteine => N-((R)-4-Phosphopantothenoyl)-L-cysteine + AMP + H+ + Diphosphate  (cytosol)
   Genes: VMD_RS14720

10. Phosphopantothenoylcysteine Decarboxylase (PPCDC), EC 4.1.1.36
   N-((R)-4-Phosphopantothenoyl)-L-cysteine + H+ => CO2 + Pantetheine 4-phosphate  (cytosol)
   Genes: VMD_RS14720 and (WP_032470634.1 or VMD_RS14720)

11. (R)-4-Phosphopantothenate:L-Cysteine Ligase Ec:6.3.2.5 (r0671)
   D-4-Phosphopantothenate + CTP + L-cysteine => N-((R)-4-Phosphopantothenoyl)-L-cysteine + CMP + H+ + Diphosphate  (cytosol)
   Genes: VMD_RS14720

12. acyl-carrier protein synthase (ACPS1), EC 2.7.8.7
   apoprotein + CoA => acyl carrier protein + H+ + adenosine 3,5-bismonophosphate(4-)  (cytosol)
   Genes: VMD_RS06390

13. [acyl-carrier-protein] phosphodiesterase (ACPpds), EC 3.1.4.14
   acyl carrier protein + H2O => apoprotein + H+ + Pantetheine 4-phosphate  (cytosol)
   Genes: VMD_RS16210